One subsystem of 1307427.5 (emmamglass/PATHGENN), a genome-scale metabolic model of Fusobacterium vincentii ChDC F8: 9 reactions and 5 genes.
The model file names no subsystems; reactions are grouped by the subsystem or pathway that their identifiers have in BiGG, VMH, KEGG or MetaCyc, so a group may be only a fragment of its pathway.
Gene identifiers with a prefix, such as fnc:HMPREF0946_00246, appear to be sequence matches in KEGG and can belong to other species.

1. ATP:pantothenate 4'-phosphotransferase, EC 2.7.1.33, 2.7.1.34
   Pantetheine + ATP ⇌ Phosphopantetheine + ADP + H+  (cytosol)
   Genes: fnc:HMPREF0946_00246

2. Pantetheine-Phosphate Adenylyltransferase, EC 2.7.7.3
   ATP + Phosphopantetheine → PPi + Dephospho-CoA  (cytosol)
   Genes: fnc:HMPREF0946_01529

3. Dephospho-Coa Kinase, EC 2.7.1.24
   ATP + Dephospho-CoA → ADP + CoA + H+  (cytosol)
   Genes: fus:HMPREF0409_01533

4. ATP:pantothenate 4'-phosphotransferase, EC 2.7.1.33
   N-Pantothenoylcysteine + ATP ⇌ (R)-4'-Phosphopantothenoyl-L-cysteine + ADP + H+  (cytosol)
   Genes: fnc:HMPREF0946_00246

5. N-[(R)-4'-Phosphopantothenoyl]-L-cysteine carboxy-lyase, EC 4.1.1.36
   (R)-4'-Phosphopantothenoyl-L-cysteine + H+ → CO2 + Phosphopantetheine  (cytosol)
   Genes: fnc:HMPREF0946_00193

6. CoA:apo-[acyl-carrier-protein] pantetheinephosphotransferase, EC 2.7.8.-, 2.7.8.7
   apo-ACP + CoA ⇌ Adenosine 3-5-bisphosphate + ACP  (cytosol)
   Genes: fne:FSDG_01773

7. ATP:pantothenate 4-phosphotransferase
   PAN [extracellular] + H2O [cytosol] + ATP [cytosol] → ADP [cytosol] + Phosphate [cytosol] + H+ [cytosol] + PAN [cytosol]

8. ATP:pantothenate 4'-phosphotransferase, EC 2.7.1.33
   PAN + ATP ⇌ 4-phosphopantothenate + ADP + H+  (cytosol)
   Genes: fnc:HMPREF0946_00246

9. (R)-4'-Phosphopantothenate:L-Cysteine Ligase, EC 6.3.2.5
   4-phosphopantothenate + CTP + L-Cysteine → PPi + CMP + 2 H+ + (R)-4'-Phosphopantothenoyl-L-cysteine  (cytosol)
   Genes: fnc:HMPREF0946_00193

Genes: fus:HMPREF0409_01533, fnc:HMPREF0946_00246, fnc:HMPREF0946_01529, fne:FSDG_01773, fnc:HMPREF0946_00193

Subsystem: Pantothenate and CoA biosynthesis